agita_genomic (mishakula-group/Dechloromonas_agitata_GSM): photorespiration III
Organism: an organism or community that the file does not name
4 reactions and 2 genes.

1. Glycolate:NAD+ oxidoreductase, EC 1.1.1.29
   NAD-c0 + Glycolate-c0 → H+-c0 + Glyoxalate-c0 + NADH-c0  (cytosol)
   Genes: NZ_KI912532_1_240290_239343

2. D-Glycerate:NAD+ 2-oxidoreductase, EC 1.1.1.81
   NAD-c0 + Glycerate-c0 ⇌ H+-c0 + NADH-c0 + Hydroxypyruvate-c0  (cytosol)
   Genes: NZ_KI912532_1_240290_239343

3. 5,10-Methylenetetrahydrofolate:glycine hydroxymethyltransferase, EC 2.1.2.1
   H2O-c0 + Glycine-c0 + 5-10-Methylenetetrahydrofolate ⇌ L-Serine-c0 + Tetrahydrofolate  (cytosol)
   Genes: NZ_KI912532_1_1529234_1530475

4. 5,10-methylenetetrahydromethanopterin:glycine hydroxymethyltransferase, EC 2.1.2.1
   L-Serine-c0 + H4MPT-c0 → H2O-c0 + Glycine-c0 + 5,10-Methylenetetrahydromethanopterin  (cytosol)
   Genes: NZ_KI912532_1_1529234_1530475 Closed in the default model.